EMBL GEMs Fusobacterium periodonticum 2 1 31, a genome-scale metabolic model of Fusobacterium periodonticum 2 1 31: subsystems with one or two reactions
The model file names no subsystems; reactions are grouped by the subsystem or pathway that their identifiers have in BiGG, VMH, KEGG or MetaCyc, so a group may be only a fragment of its pathway.

1. 3-oxoadipyl-CoA thiolase, EC 2.3.1.174
   CoA + 3-Oxoadipyl-CoA => Acetyl-CoA + Succinyl-CoA  (cytosol)
   Genes: WP_008793776.1
Subsystem: Benzoate degradation

1. Acyl-CoA dehydrogenase (butanoyl-CoA), EC 1.3.99.2
   Crotonoyl-CoA + H+ + NADH => Butanoyl-CoA + NAD+  (cytosol)
   Genes: WP_005968052.1 or WP_008794683.1
2. Acyl-CoA dehydrogenase (hexanoyl-CoA), EC 1.3.1.44
   H+ + Trans-Hex-2-enoyl-CoA + NADH => Hexanoyl-CoA (n-C6:0CoA) + NAD+  (cytosol)
   Genes: WP_005968052.1 or WP_008794683.1
Subsystem: Fatty Acid Degradation

1. Acetyl-CoA synthase (propionate), EC 6.2.1.17
   ATP + CoA + Propionate (n-C3:0) => AMP + Propanoyl-CoA + Diphosphate  (cytosol)
2. Propionyl-CoA carboxylase, EC 6.4.1.3
   ATP + Bicarbonate + Propanoyl-CoA => ADP + H+ + (S)-Methylmalonyl-CoA + Phosphate  (cytosol)
   Genes: WP_005966517.1
Subsystem: Propanoate metabolism

1. Deoxycytidine kinase, EC 2.7.1.145, 2.7.1.213, 2.7.1.74
   ATP + Deoxycytidine => ADP + DCMP + H+  (cytosol)
   Genes: tsaE [WP_005968589_1]
Subsystem: Nucleotides and nucleic acids

1. Adenylate kinase (Inorganic triphosphate), EC 2.7.4.3
   AMP + Inorganic triphosphate <=> ADP + Diphosphate  (cytosol)
   Genes: WP_081585605.1
Subsystem: Nucleotide Metabolism

1. Phosphoribosylaminoimidazole carboxylase, EC 4.1.1.21
   5-amino-1-(5-phospho-D-ribosyl)imidazole + CO2 <=> 5-amino-1-(5-phospho-D-ribosyl)imidazole-4-carboxylate + H+  (cytosol)
   Genes: WP_008793590.1
Subsystem: IMP Biosynthesis

1. Adenosine 5'-phosphosulfate reductase;, EC 1.8.4.10
   Adenosine 5'-phosphosulfate + Reduced thioredoxin => AMP + 2 H+ + Sulfite + Oxidized thioredoxin  (cytosol)
2. Thiosulfate Reductase, EC 2.8.1.3
   2 Reduced glutathione + Thiosulfate <=> Oxidized glutathione + Hydrogen sulfide + Sulfite  (cytosol)
Subsystem: Sulfur metabolism

1. L-arginine transport via ABC system, EC 3.6.3.21
   ATP [cytosol] + H2O [cytosol] + L-Arginine [extracellular space] => ADP [cytosol] + L-Arginine [cytosol] + H+ [cytosol] + Phosphate [cytosol]
   Genes: AC1U1T_RS06235 [WP_005968148_1] and WP_008794275.1 and WP_008794276.1
2. L-threonine transport via ABC system
   ATP [cytosol] + H2O [cytosol] + L-Threonine [extracellular space] => ADP [cytosol] + H+ [cytosol] + Phosphate [cytosol] + L-Threonine [cytosol]
   Genes: WP_005965645.1 and WP_005965647.1 and WP_005965649.1 and WP_005965651.1 and WP_008794038.1
Subsystem: ATP-driven transport

1. Arginine/ornithine antiporter
   Ornithine [cytosol] + L-Arginine [extracellular space] <=> L-Arginine [cytosol] + Ornithine [extracellular space]
Subsystem: ARG transport

1. Calcium transport via ABC system, EC 3.6.3.8
   ATP [cytosol] + H2O [cytosol] + Calcium [extracellular space] => ADP [cytosol] + Calcium [cytosol] + H+ [cytosol] + Phosphate [cytosol]
   Genes: WP_008793376.1
2. Thioredoxin reductase (NADPH), EC 1.8.1.9
   H+ + NADPH + Oxidized thioredoxin => NADP+ + Reduced thioredoxin  (cytosol)
   Genes: WP_005969212.1 or WP_008793255.1 or WP_008794804.1
Subsystem: Oxidative Phosphorylation

1. Citrate lyase, EC 4.1.3.6
   Citrate => Acetate + Oxaloacetate  (cytosol)
   Genes: WP_005969500.1 and WP_005969503.1 and WP_008794491.1
2. Malate dehydrogenase, EC 1.1.1.37
   L-Malate + NAD+ <=> H+ + NADH + Oxaloacetate  (cytosol)
   Genes: WP_008794387.1
Subsystem: Citric Acid Cycle

1. Deoxyadenosine kinase, EC 2.7.1.76
   ATP + Deoxyadenosine => ADP + DAMP + H+  (cytosol)
   Genes: tsaE [WP_005968589_1]
Subsystem: Purine metabolism

1. DCMP deaminase, EC 3.5.4.12
   DCMP + H+ + H2O <=> DUMP + Ammonium  (cytosol)
   Genes: WP_005966118.1
Subsystem: Pyrimidine metabolism

1. Dihydroneopterin aldolase
   Dihydroneopterin => Glycolaldehyde + 2 Amino 4 hydroxy 6 hydroxymethyl 7 8 dihydropteridine  (cytosol)
   Genes: WP_008794656.1
2. Dihydropteroate synthase
   4-Aminobenzoate + 2 Amino 4 hydroxy 6 hydroxymethyl 7 8 dihydropteridine => Dihydropteroate + H2O  (cytosol)
   Genes: WP_035467902.1
Subsystem: Folate biosynthesis

1. 1,2-Dihydroxy-1,2-dihydrophenylacetyl-CoA Hydratase/Isomerase/Ketothiolase complex
   CoA + 2 H2O + 1,2-Dihydroxy-1,2-dihydrophenylacetyl-CoA => (3S)-3-Hydroxyadipyl-CoA + Acetyl-CoA + H+ + H2  (cytosol)
Subsystem: Phenylacetyl-CoA pathway

1. GTP cyclohydrolase II
   GTP + 3 H2O => Formate + 2 H+ + Diphosphate + 2 5 Diamino 6 hydroxy 4 5 phosphoribosylamino pyrimidine  (cytosol)
   Genes: WP_008794716.1
2. Diaminohydroxyphosphoribosylaminopyrimidine deaminase
   H+ + H2O + 2 5 Diamino 6 hydroxy 4 5 phosphoribosylamino pyrimidine => 5-Amino-6-(5'-phosphoribosylamino)uracil + Ammonium  (cytosol)
   Genes: WP_008794714.1
Subsystem: Riboflavin metabolism

1. Fatty acid  CoA ligase  octadecenoate
   ATP + CoA + Octadecenoate (n-C18:1) => AMP + Octadecenoyl-CoA (n-C18:1CoA) + Diphosphate  (cytosol)
Subsystem: Fatty acid activation

1. FORAMD, EC 3.5.1.49
   H2O + Formamide => Formate + Ammonium  (cytosol)
Subsystem: Carbohydrates and related molecules

1. Galactose 1 phosphate uridylyltransferase, EC 2.7.7.64
   Alpha-D-Galactose 1-phosphate + H+ + UTP <=> Diphosphate + UDPgalactose  (cytosol)
   Genes: WP_008794871.1
Subsystem: Galactose metabolism

1. 4-aminobutyrate/glutamate antiport
   4-Aminobutanoate [cytosol] + L-Glutamate [extracellular space] <=> L-Glutamate [cytosol] + 4-Aminobutanoate [extracellular space]
   Genes: WP_008794049.1
Subsystem: Putative Transporters

1. Glycerate kinase, EC 2.7.1.31
   ATP + (R)-Glycerate => 3-Phospho-D-glycerate + ADP + H+  (cytosol)
Subsystem: Glyoxylate Metabolism

1. Glycolate oxidase, EC 1.1.3.15
   Glycolate + O2 => Glyoxylate + Hydrogen peroxide  (cytosol)
2. Serine-glyoxilate aminotransferase, EC 2.6.1.45
   Glyoxylate + L-Serine <=> Glycine + Hydroxypyruvate  (cytosol)
Subsystem: Glyoxylate and dicarboxylate metabolism

1. Glutathione peridoxase, EC 1.11.1.9
   2 Reduced glutathione + Hydrogen peroxide => Oxidized glutathione + 2 H2O  (cytosol)
   Genes: WP_008794436.1
Subsystem: Glutathione metabolism

1. Hydroxylamine reductase, EC 1.7.99.1
   2 H+ + NADH + Hydroxylamine => H2O + NAD+ + Ammonium  (cytosol)
   Genes: WP_005967203.1
2. NTRARz
   Nitrate + Reduced thioredoxin => H2O + Nitrite + Oxidized thioredoxin  (cytosol)
   Genes: WP_005965168.1
Subsystem: Nitrite metabolism

1. HCO3 equilibration reaction, EC 4.2.1.1
   CO2 + H2O <=> H+ + Bicarbonate  (cytosol)
   Genes: none (spontaneous)
Subsystem: Butanoate metabolism

1. HSDx, EC 1.1.1.3
   L-Homoserine + NAD+ <=> L-Aspartate 4-semialdehyde + H+ + NADH  (cytosol)
   Genes: WP_008793199.1
2. Threonine aldolase, EC 4.1.2.5
   L-Threonine => Acetaldehyde + Glycine  (cytosol)
   Genes: WP_005967312.1
Subsystem: Glycine, serine, alanine, and threonine metabolism

1. B-ketoacyl synthetase (palmitate, n-C16:0), EC 2.3.1.85
   Acetyl-CoA + 20 H+ + 7 Malonyl-CoA + 14 NADPH => 7 CO2 + 8 CoA + 6 H2O + Hexadecanoate (n-C16:0) + 14 NADP+  (cytosol)
   Genes: WP_005966442.1 and WP_008793771.1
Subsystem: Fatty acid elongation

1. Alpha glucosidase, EC 3.2.1.20
   H2O + Maltose => 2 D-Glucose  (cytosol)
   Genes: WP_008793708.1
Subsystem: Starch and sucrose metabolism

1. Mehler reaction, EC 1.6.3.2
   H+ + NADPH + 0.5 O2 => H2O + NADP+  (cytosol)
   Genes: WP_005965803.1
Subsystem: Photosynthesis

1. NAD:FAD oxidoreductase
   FADH2 + 2 NAD+ + Ferredoxin (reduced form 4:2) <=> FAD + 2 NADH + Ferredoxin (oxidized form 4:2)  (cytosol)
   Genes: WP_005968055.1 and WP_008793186.1
Subsystem: Energy Metabolism

1. NAPRTase, EC 2.4.2.11
   H+ + Nicotinate + 5-Phospho-alpha-D-ribose 1-diphosphate => Nicotinate D-ribonucleotide + Diphosphate  (cytosol)
   Genes: WP_008794263.1
Subsystem: Nicotinate and nicotinamide metabolism

1. Nucleoside-triphosphatase (ATP), EC 3.6.4.9
   ATP + H2O => ADP + H+ + Phosphate  (cytosol)
   Genes: WP_005967583.1 or WP_008793925.1 or WP_081928061.1
2. ATP maintenance requirement, EC 3.6.1.15, 3.6.1.3, 3.6.1.5
   ATP + H2O => ADP + H+ + Phosphate  (cytosol)
   Genes: none (spontaneous)
Subsystem: Biomass and maintenance functions

1. Nitrite Reductase (hydroxylamine forming)
   5 H+ + Nitrite + 2 Ferredoxin (reduced form 4:2) => H2O + 2 Ferredoxin (oxidized form 4:2) + Hydroxylamine  (cytosol)
   Genes: WP_008793402.1 and WP_008793403.1 and WP_008793404.1
Subsystem: Nitrate Reduction Pathway

1. 3-oxoacid CoA-transferase (Succinyl-CoA: acetoacetate), EC 2.8.3.5
   Acetoacetate + Succinyl-CoA => Acetoacetyl-CoA + Succinate  (cytosol)
   Genes: WP_005968868.1 or WP_008794087.1
2. Pyruvate,phosphate dikinase., EC 2.7.9.1
   ATP + Phosphate + Pyruvate => AMP + H+ + Phosphoenolpyruvate + Diphosphate  (cytosol)
   Genes: WP_008794245.1
Subsystem: Central Metabolism

1. Pyridoxal-5-phosphate synthase
   Glyceraldehyde 3-phosphate + L-Glutamine + Alpha-D-Ribose 5-phosphate => L-Glutamate + H+ + 3 H2O + Phosphate + Pyridoxal 5'-phosphate  (cytosol)
2. Ornithine transacetylase, EC 2.3.1.35
   N2-Acetyl-L-ornithine + L-Glutamate <=> N-Acetyl-L-glutamate + Ornithine  (cytosol)
   Genes: WP_008793213.1
Subsystem: Amino Acid Metabolism

1. Pyruvate carboxylase, EC 6.4.1.1
   ATP + Bicarbonate + Pyruvate => ADP + H+ + Oxaloacetate + Phosphate  (cytosol)
   Genes: WP_008793629.1
Subsystem: TCA cycle

1. Phenylacetyl-CoA oxygenase/reductase
   H2 + O2 + Phenylacetyl-CoA => 1,2-Dihydroxy-1,2-dihydrophenylacetyl-CoA  (cytosol)
Subsystem: Phenylalanine metabolism

1. Purine nucleoside phosphorylase, EC 2.4.2.1
   Phosphate + N Ribosylnicotinamide C11H15N2O5 <=> H+ + Nicotinamide + Alpha-D-Ribose 1-phosphate  (cytosol)
   Genes: deoD [WP_008794545_1]
Subsystem: NAD Metabolism

1. Phosphopantothenate-cysteine ligase, EC 6.3.2.5
   D-4'-Phosphopantothenate + CTP + L-Cysteine => N-((R)-4-Phosphopantothenoyl)-L-cysteine + CDP + H+ + Phosphate  (cytosol)
   Genes: WP_008793759.1
Subsystem: Vitamins and Cofactor Biosynthesis

1. Raffinose hydrolyzing enzyme, EC 3.2.1.26
   H2O + Raffinose => D-Fructose + Melibiose  (cytosol)
   Genes: WP_005968229.1
Subsystem: Raffinose Metabolism

1. D sorbitol dehydrogenase  D fructose producing, EC 1.1.1.15
   NAD+ + D-Sorbitol => D-Fructose + H+ + NADH  (cytosol)
Subsystem: Fructose and mannose metabolism

1. D sorbitol transport in via proton symport
   H+ [extracellular space] + D-Sorbitol [extracellular space] => H+ [cytosol] + D-Sorbitol [cytosol]
   Genes: WP_008793671.1
Subsystem: Secondary transporters

1. Sucrose phosphate synthase, EC 2.4.1.14
   D-Fructose 6-phosphate + UDPglucose => H+ + Sucrose 6-phosphate + UDP  (cytosol)
Subsystem: Glycogen and sucrose metabolism

1. Succinate transport via ABC system
   ATP [cytosol] + H2O [cytosol] + Succinate [extracellular space] => ADP [cytosol] + H+ [cytosol] + Phosphate [cytosol] + Succinate [cytosol]
   Genes: WP_008793732.1
Subsystem: SUCC transport

1. Sulfite reductase  NADPH2, EC 1.8.1.2
   4 H+ + 3 NADPH + Sulfite => 3 H2O + Hydrogen sulfide + 3 NADP+  (cytosol)
   Genes: WP_005969667.1
Subsystem: Phosphate and sulfur

1. DTDP-4-dehydrorhamnose reductase, EC 1.1.1.133
   DTDP-L-rhamnose + NADP+ <=> DTDP-4-dehydro-6-deoxy-L-mannose + H+ + NADPH  (cytosol)
   Genes: WP_008794187.1
Subsystem: Lipopolysaccharide biosynthesis

1. Thiaminase, EC 3.5.99.2
   H2O + Thiamin => 4-Amino-5-hydroxymethyl-2-methylpyrimidine + 4-Methyl-5-(2-hydroxyethyl)-thiazole + H+  (cytosol)
Subsystem: Thiamine metabolism

1. Tryptophan transaminase, EC 2.6.1.27
   2-Oxoglutarate + L-Tryptophan <=> L-Glutamate + Indolepyruvate  (cytosol)
   Genes: WP_008794042.1
Subsystem: Tryptophan metabolism

1. UDP-N-acetyl-D-glucosamine 2-epimerase (Hydrolysis), EC 5.1.3.7
   H2O + UDP-N-acetyl-D-glucosamine => N-Acetyl-D-mannosamine + H+ + UDP  (cytosol)
   Genes: WP_008794199.1
Subsystem: Aminosugar metabolism